# Valine, leucine and isoleucine degradation - Citrobacter sp. FDAARGOS_156
KEGG pathway cif00280
Organism: Citrobacter sp. FDAARGOS_156 (Prokaryotes > Bacteria > Enterobacteria > Citrobacter)
Genes are placed on KEGG's reference pathway by orthology. The organism may not use every step.
Class: Metabolism > Amino acid metabolism

[Reactions]
  L-Leucine <=> 4-Methyl-2-oxopentanoate. L-Leucine + 2-Oxoglutarate <=> 4-Methyl-2-oxopentanoate + L-Glutamate (R01090, EC 2.6.1.42). Catalysed by branched-chain amino acid aminotransferase: AL515_01535.
  Enzyme N6-(dihydrolipoyl)lysine => Enzyme N6-(lipoyl)lysine. Enzyme N6-(dihydrolipoyl)lysine + NAD+ <=> Enzyme N6-(lipoyl)lysine + NADH + H+ (R07618, EC 1.8.1.4). Catalysed by dihydrolipoyl dehydrogenase: lpdA (AL515_05380).
  (R)-Methylmalonyl-CoA <=> Succinyl-CoA (R00833, EC 5.4.99.2). Catalysed by methylmalonyl-CoA mutase: AL515_19120.
  2-Methylbut-2-enoyl-CoA => (2S,3S)-3-Hydroxy-2-methylbutanoyl-CoA. (2S,3S)-3-Hydroxy-2-methylbutanoyl-CoA <=> 2-Methylbut-2-enoyl-CoA + H2O (R04204, EC 4.2.1.17). Catalysed by 3-hydroxyacyl-CoA dehydrogenase / enoyl-CoA hydratase / 3-hydroxybutyryl-CoA epimerase: fadJ (AL515_16130); 3-hydroxyacyl-CoA dehydrogenase / enoyl-CoA hydratase / 3-hydroxybutyryl-CoA epimerase / enoyl-CoA isomerase: fadB (AL515_01880).
  (2S,3S)-3-Hydroxy-2-methylbutanoyl-CoA <=> 2-Methylacetoacetyl-CoA. (2S,3S)-3-Hydroxy-2-methylbutanoyl-CoA + NAD+ <=> 2-Methylacetoacetyl-CoA + NADH + H+ (R04203, EC 1.1.1.35). Catalysed by 3-hydroxyacyl-CoA dehydrogenase / enoyl-CoA hydratase / 3-hydroxybutyryl-CoA epimerase: fadJ; 3-hydroxyacyl-CoA dehydrogenase / enoyl-CoA hydratase / 3-hydroxybutyryl-CoA epimerase / enoyl-CoA isomerase: fadB.
  2-Methylacetoacetyl-CoA => Propanoyl-CoA + Acetyl-CoA. Propanoyl-CoA + Acetyl-CoA <=> CoA + 2-Methylacetoacetyl-CoA (R00927, EC 2.3.1.16). Catalysed by acetyl-CoA acyltransferase: fadA (AL515_01875), fadI (AL515_16135).
  Acetyl-CoA <=> Acetoacetyl-CoA. 2 Acetyl-CoA <=> CoA + Acetoacetyl-CoA (R00238, EC 2.3.1.16, 2.3.1.9). Catalysed by acetyl-CoA C-acetyltransferase: AL515_12190, AL515_15650, AL515_18835; acetyl-CoA acyltransferase: fadA, fadI.
  2-Methylprop-2-enoyl-CoA => (S)-3-Hydroxyisobutyryl-CoA. 2-Methylprop-2-enoyl-CoA + H2O <=> (S)-3-Hydroxyisobutyryl-CoA (R04224, EC 4.2.1.17). Catalysed by 3-hydroxyacyl-CoA dehydrogenase / enoyl-CoA hydratase / 3-hydroxybutyryl-CoA epimerase: fadJ; 3-hydroxyacyl-CoA dehydrogenase / enoyl-CoA hydratase / 3-hydroxybutyryl-CoA epimerase / enoyl-CoA isomerase: fadB.
  3-Methylcrotonyl-CoA <=> 3-Hydroxyisovaleryl-CoA. 3-Hydroxyisovaleryl-CoA <=> 3-Methylcrotonyl-CoA + H2O (R04137, EC 4.2.1.17). Catalysed by 3-hydroxyacyl-CoA dehydrogenase / enoyl-CoA hydratase / 3-hydroxybutyryl-CoA epimerase: fadJ; 3-hydroxyacyl-CoA dehydrogenase / enoyl-CoA hydratase / 3-hydroxybutyryl-CoA epimerase / enoyl-CoA isomerase: fadB.
  L-Valine <=> 3-Methyl-2-oxobutanoic acid. L-Valine + 2-Oxoglutarate <=> 3-Methyl-2-oxobutanoic acid + L-Glutamate (R01214, EC 2.6.1.42). Catalysed by branched-chain amino acid aminotransferase: AL515_01535.
  L-Isoleucine <=> (S)-3-Methyl-2-oxopentanoic acid. L-Isoleucine + 2-Oxoglutarate <=> (S)-3-Methyl-2-oxopentanoic acid + L-Glutamate (R02199, EC 2.6.1.42). Catalysed by branched-chain amino acid aminotransferase: AL515_01535.
  L-3-Aminoisobutanoate <=> (S)-Methylmalonate semialdehyde. L-3-Aminoisobutanoate + 2-Oxoglutarate <=> (S)-Methylmalonate semialdehyde + L-Glutamate (R04188, EC 2.6.1.22). Catalysed by 4-aminobutyrate aminotransferase / (S)-3-amino-2-methylpropionate transaminase / 5-aminovalerate transaminase: AL515_17935.

[Other genes on the map]
  AL515_12180: CoA transferase subunit
  AL515_12185: CoA transferase subunit
